Ubiquinone and other terpenoid-quinone biosynthesis in Pseudomonas putida KT2440
Subsystem of RA2 (SystemsBioinformatics/pub-data), a genome-scale metabolic model of Pseudomonas putida KT2440. It holds 16 reactions and 19 genes.

reaction | equation | compartment | EC | gene rule | PMID
R00734: L-tyrosine:2-oxoglutarate aminotransferase | 2-Oxoglutarate + L-Tyrosine ⇌ L-Glutamate + 3-(4-Hydroxyphenyl)pyruvate | system | 2.6.1.1, 2.6.1.5, 2.6.1.9, 2.6.1.57 | PP_4692 or PP_3786 or PP_1972 or PP_3590 or PP_0967 | -
R02521: 4-Hydroxyphenylpyruvate:oxygen oxidoreductase (hydroxylating,decarboxylating) | Oxygen + 3-(4-Hydroxyphenyl)pyruvate ⇌ CO2 + Homogentisate | system | 1.13.11.27 | PP_3433 or PP_2554 | -
R01302: chorismate pyruvate-lyase (4-hydroxybenzoate-forming) | Pyruvate + 4-Hydroxybenzoate ⇌ Chorismate | system | 4.1.3.40 | PP_5317 | -
R04030: O-Succinylbenzoate:CoA ligase (AMP-forming) | ATP + CoA + 2-Succinylbenzoate ⇌ Diphosphate + AMP + 2-Succinylbenzoyl-CoA | system | 6.2.1.26 | PP_2709 | -
R04984: rxn03392 | NADPH + Oxygen + H+ + 2-Hexaprenyl-3-methyl-6-methoxy-1,4-benzoquinone ⇌ H2O + NADP+ + 2-Hexaprenyl-3-methyl-5-hydroxy-6-methoxy-1,4-benzoquinone | system | 1.14.13.- | PP_0427 | -
R04993: S-adenosyl-L-methione:demethylmenaquinone methyltransferase | S-Adenosyl-L-methionine + 2-Demethylmenaquinone ⇌ S-Adenosyl-L-homocysteine + Menaquinone | system | 2.1.1.163 | PP_5011 | -
R04988: S-adenosyl-L-methionine:3-(all-trans-octaprenyl)benzene-1,2-diol 2-O-methyltransferase | S-Adenosyl-L-methionine + 2-Octaprenyl-6-hydroxyphenol ⇌ S-Adenosyl-L-homocysteine + 2-Octaprenyl-6-methoxyphenol | system | 2.1.1.222 | PP_1765 | -
R04990 | S-Adenosyl-L-methionine + 2-Octaprenyl-6-methoxy-1,4-benzoquinone ⇌ S-Adenosyl-L-homocysteine + 2-Octaprenyl-3-methyl-6-methoxy-1,4-benzoquinone | system | 2.1.1.201 | PP_5011 | -
R05614: 3-demethylubiquinone-9 3-o-methyltransferase | S-Adenosyl-L-methionine + 2-Octaprenyl-3-methyl-5-hydroxy-6-methoxy-1,4-benzoquinone ⇌ S-Adenosyl-L-homocysteine + Ubiquinone-8 | system | 2.1.1.64 | PP_1765 | -
R06859: rxn04674 | S-Adenosyl-L-methionine + 2-Phytyl-1,4-naphthoquinone ⇌ S-Adenosyl-L-homocysteine + Phylloquinone | system | 2.1.1.163 | PP_5011 | -
R03816: NADH:phylloquinone oxidoreductase | NADH + H+ + Phylloquinone ⇌ NAD+ + Phylloquinol | system | 1.6.5.2 | PP_3720 or PP_1644 | -
R04989: rxn03396 | NADPH + Oxygen + 2-Octaprenyl-6-methoxyphenol ⇌ H2O + NADP+ + 2-Octaprenyl-6-methoxy-1,4-benzoquinone | system | 1.14.13.- | PP_5199 | -
R02964: NADH:menaquinone oxidoreductase | NADH + H+ + Menaquinone ⇌ NAD+ + Menaquinol | system | 1.6.5.2 | PP_3720 or PP_1644 | -
R05615: all-trans-octaprenyl-diphosphate:4-hydroxybenzoate 3-octaprenyltransferase | 4-Hydroxybenzoate + all-trans-Octaprenyl diphosphate ⇌ Diphosphate + 3-Octaprenyl-4-hydroxybenzoate | system | 2.5.1.39 | PP_5318 | -
R04986: 3-octaprenyl-4-hydroxybenzoate carboxy-lyase | 3-Octaprenyl-4-hydroxybenzoate ⇌ CO2 + 2-Octaprenylphenol | system | 4.1.1.98 | PP_5213 or PP_0548 | -
R04987: rxn03394 | NADPH + Oxygen + H+ + 2-Octaprenylphenol ⇌ H2O + NADP+ + 2-Octaprenyl-6-hydroxyphenol | system | 1.14.13.- | PP_5197 | -